Mismatch repair - Acidithiobacillus caldus SM-1
KEGG pathway acu03430
Organism: Acidithiobacillus caldus SM-1 (Prokaryotes > Bacteria > other Pseudomonadota > Acidithiobacillus)
Projected from a reference pathway through KEGG orthologs, so not all of it need apply to this organism.
Class: Genetic Information Processing > Replication and repair

[Genes]
  Atc_1697: DNA ligase [K01972; EC 6.5.1.2]
  Atc_m129: DNA ligase, NAD-dependent, putative [K01972; EC 6.5.1.2]
  Atc_0858: DNA polymerase III alpha subunit [K02337; EC 2.7.7.7]
  Atc_0002: DNA polymerase III beta subunit [K02338; EC 2.7.7.7]
  Atc_1214: DNA polymerase III beta subunit [K02338; EC 2.7.7.7]
  Atc_0723: DNA polymerase III chi subunit [K02339; EC 2.7.7.7]
  Atc_0419: DNA polymerase III delta subunit [K02340; EC 2.7.7.7]
  Atc_1022: DNA polymerase III delta prime subunit [K02341; EC 2.7.7.7]
  Atc_0989: DNA polymerase III epsilon subunit [K02342; EC 2.7.7.7]
  Atc_2455: DNA polymerase III epsilon subunit [K02342; EC 2.7.7.7]
  Atc_1302: DNA polymerase III, subunits gamma and tau [K02343; EC 2.7.7.7]
  Atc_1502: DNA mismatch repair protein MutS [K03555]
  Atc_1310: DNA mismatch repair protein MutL [K03572]
  Atc_0877: Exodeoxyribonuclease VII large subunit [K03601; EC 3.1.11.6]
  Atc_2158: Exodeoxyribonuclease VII small subunit [K03602; EC 3.1.11.6]
  Atc_0056: ATP-dependent DNA helicase UvrD\/PcrA [K03657; EC 5.6.2.4]
  Atc_m048: UvrD\/REP helicase [K03657; EC 5.6.2.4]
  Atc_1280: D12 class N6 adenine-specific DNA methyltransferase [K06223; EC 2.1.1.72]
  Atc_m126: Single-stranded-DNA-specific exonuclease recJ [K07462; EC 3.1.-.-]
  Atc_1504: exodeoxyribonuclease X [K10857; EC 3.1.11.-]
